1207470.4 (emmamglass/PATHGENN): Nitrotoluene degradation
Organism: Streptococcus pyogenes M1 476
3 reactions and 2 genes.
The model file names no subsystems; reactions are grouped by the subsystem or pathway that their identifiers have in BiGG, VMH, KEGG or MetaCyc, so a group may be only a fragment of its pathway.
The model names genes by KEGG entries, such as caph:CGC49_06600. These are probably homologs, not this organism's own genes.

1. rxn07804, EC 1.-.-.-
   Trinitrotoluene + 2 NADPH + 2 H+ ⇌ 4-Hydroxylamino-2,6-dinitrotoluene + 2 NADP + H2O  (cytosol)
   Genes: caph:CGC49_06600 or mart:BTR34_17635

2. rxn07807, EC 1.-.-.-
   2 NADH + 2 H+ + Trinitrotoluene ⇌ 2 NAD + H2O + 4-Hydroxylamino-2,6-dinitrotoluene  (cytosol)
   Genes: caph:CGC49_06600 or mart:BTR34_17635

3. rxn07832, EC 1.-.-.-
   2 NADH + 2 H+ + Trinitrotoluene ⇌ 2-Hydroxylamino-4,6-dinitrotoluene + H2O + 2 NAD  (cytosol)
   Genes: caph:CGC49_06600 or mart:BTR34_17635